One subsystem of Shewanella_sp_A9_bc55_testmultiplegenomes (TheMEMOLab/SalmonMicrobialGenomeAtlas_SMGA), a genome-scale metabolic model of an organism or community that the file does not name: 13 reactions and 9 genes.

1. 1-deoxy-D-xylulose 5-phosphate synthase, EC 2.2.1.7
   Glyceraldehyde 3-phosphate + H+ + Pyruvate → CO2 + 1-deoxy-D-xylulose 5-phosphate  (cytosol)
   Genes: Shewanella_sp._A9_bc55__testmultiplegenomes.RAST.CDS.1593

2. 1-deoxy-D-xylulose reductoisomerase, reversible
   1-deoxy-D-xylulose 5-phosphate + H+ + NADPH ⇌ 2-C-methyl-D-erythritol 4-phosphate + NADP+  (cytosol)
   Genes: Shewanella_sp._A9_bc55__testmultiplegenomes.RAST.CDS.1493

3. 2-C-methyl-D-erythritol 4-phosphate cytidylyltransferase, EC 2.7.7.60
   2-C-methyl-D-erythritol 4-phosphate + CTP + H+ → 4-(cytidine 5-diphospho)-2-C-methyl-D-erythritol + Diphosphate  (cytosol)
   Genes: Shewanella_sp._A9_bc55__testmultiplegenomes.RAST.CDS.4359

4. 4-(cytidine 5-diphospho)-2-C-methyl-D-erythritol kinase, EC 2.7.1.148
   4-(cytidine 5-diphospho)-2-C-methyl-D-erythritol + ATP → 2-phospho-4-(cytidine 5-diphospho)-2-C-methyl-D-erythritol + ADP + H+  (cytosol)
   Genes: Shewanella_sp._A9_bc55__testmultiplegenomes.RAST.CDS.1756

5. 2-C-methyl-D-erythritol 2,4-cyclodiphosphate synthase, EC 4.6.1.12
   2-phospho-4-(cytidine 5-diphospho)-2-C-methyl-D-erythritol → 2-C-methyl-D-erythritol 2,4-cyclodiphosphate + CMP  (cytosol)
   Genes: Shewanella_sp._A9_bc55__testmultiplegenomes.RAST.CDS.4360

6. (E)-4-hydroxy-3-methylbut-2-en-1-yl-diphosphate:oxidized ferredoxin oxidoreductase (hydrating)
   2-C-methyl-D-erythritol 2,4-cyclodiphosphate + 2 Reduced ferredoxin + 2 H+ → 2 Oxidized ferredoxin + 1-hydroxy-2-methyl-2-(E)-butenyl 4-diphosphate + H2O  (cytosol)

7. 1-hydroxy-2-methyl-2-(E)-butenyl 4-diphosphate reductase (dmpp), EC 1.17.1.2
   1-hydroxy-2-methyl-2-(E)-butenyl 4-diphosphate + H+ + NADH → Dimethylallyl diphosphate + H2O + NAD+  (cytosol)
   Genes: Shewanella_sp._A9_bc55__testmultiplegenomes.RAST.CDS.4227 or Shewanella_sp._A9_bc55__testmultiplegenomes.RAST.CDS.4226

8. isopentenyl-diphosphateNAD(P)+ oxidoreductase
   1-hydroxy-2-methyl-2-(E)-butenyl 4-diphosphate + H+ + NADPH → H2O + Isopentenyl diphosphate + NADP+  (cytosol)
   Genes: Shewanella_sp._A9_bc55__testmultiplegenomes.RAST.CDS.4226 or Shewanella_sp._A9_bc55__testmultiplegenomes.RAST.CDS.4227

9. geranylgeranyltranstransferase, EC 2.5.1.81
   2-trans,6-trans,10-trans-geranylgeranyl diphosphate(3-) + Isopentenyl diphosphate → all-trans-Pentaprenyl diphosphate + Diphosphate  (cytosol)
   Genes: Shewanella_sp._A9_bc55__testmultiplegenomes.RAST.CDS.3882

10. trans-pentaprenyltranstransferase, EC 2.5.1.-
   Isopentenyl diphosphate + all-trans-Pentaprenyl diphosphate → all-trans-Hexaprenyl diphosphate + Diphosphate  (cytosol)
   Genes: Shewanella_sp._A9_bc55__testmultiplegenomes.RAST.CDS.3882

11. trans-hexaprenyltranstransferase, EC 2.5.1.-
   all-trans-Hexaprenyl diphosphate + Isopentenyl diphosphate → all-trans-Heptaprenyl diphosphate + Diphosphate  (cytosol)
   Genes: Shewanella_sp._A9_bc55__testmultiplegenomes.RAST.CDS.3882

12. di-trans,poly-cis-Decaprenyl-diphosphate:isopentenyl-diphosphate
   7 Isopentenyl diphosphate + trans,trans,cis-Geranylgeranyl diphosphate → 7 Diphosphate + Undecaprenyl diphosphate  (cytosol)

13. solanesyl-diphosphate:4-hydroxybenzoate nonaprenyltransferase
   4-hydroxybenzoate + all-trans-Nonaprenyl diphosphate; solanesyl diphosphate ⇌ Nonaprenyl-4-hydroxybenzoate + Diphosphate  (cytosol)
   Genes: Shewanella_sp._A9_bc55__testmultiplegenomes.RAST.CDS.3470

Subsystem: Terpenoid backbone biosynthesis